Biosynthesis of secondary metabolites - Streptococcus mutans LJ23 (serotype k) (part 1 of 2)
KEGG pathway smj01110
Organism: Streptococcus mutans LJ23 (serotype k) (Prokaryotes > Bacteria > Bacilli > Streptococcus)
Projected from a reference pathway through KEGG orthologs, so not all of it need apply to this organism.
Class: Pathway map

Valine/isoleucine biosynthesis, pyruvate => valine / 2-oxobutanoate => isoleucine (module M00019, complete in this genome)
1) Pyruvate <=> (S)-2-Acetolactate. (S)-2-Acetolactate + CO2 <=> 2 Pyruvate (R00226, EC 2.2.1.6). Catalysed by acetolactate synthase I/II/III large subunit: aldS (SMULJ23_0661), ilvB (SMULJ23_1736); acetolactate synthase I/III small subunit: ilvH (SMULJ23_1735).
2) (S)-2-Acetolactate <=> 3-Hydroxy-3-methyl-2-oxobutanoic acid (R05071, EC 1.1.1.86). Catalysed by ketol-acid reductoisomerase: ilvC (SMULJ23_1734).
3) 3-Hydroxy-3-methyl-2-oxobutanoic acid <=> (R)-2,3-Dihydroxy-3-methylbutanoate. (R)-2,3-Dihydroxy-3-methylbutanoate + NADP+ <=> 3-Hydroxy-3-methyl-2-oxobutanoic acid + NADPH + H+ (R04440, EC 1.1.1.86). Catalysed by ketol-acid reductoisomerase: ilvC.
  Alternative to steps 2-3: (S)-2-Acetolactate => (R)-2,3-Dihydroxy-3-methylbutanoate. (R)-2,3-Dihydroxy-3-methylbutanoate + NADP+ <=> (S)-2-Acetolactate + NADPH + H+ (R04439, EC 1.1.1.86). Catalysed by ketol-acid reductoisomerase: ilvC.
4) (R)-2,3-Dihydroxy-3-methylbutanoate <=> 3-Methyl-2-oxobutanoic acid. (R)-2,3-Dihydroxy-3-methylbutanoate <=> 3-Methyl-2-oxobutanoic acid + H2O (R04441, EC 4.2.1.9). Catalysed by dihydroxy-acid dehydratase: ilvD (SMULJ23_1888).
5) 3-Methyl-2-oxobutanoic acid <=> L-Valine. L-Valine + 2-Oxoglutarate <=> 3-Methyl-2-oxobutanoic acid + L-Glutamate (R01214, EC 2.6.1.42). Catalysed by branched-chain amino acid aminotransferase: ilvE (SMULJ23_0845).
6) New starting compound: 2-Oxobutanoate <=> (S)-2-Aceto-2-hydroxybutanoate. Pyruvate + 2-Oxobutanoate <=> (S)-2-Aceto-2-hydroxybutanoate + CO2 (R08648, EC 2.2.1.6). Catalysed by acetolactate synthase I/II/III large subunit: aldS, ilvB; acetolactate synthase I/III small subunit: ilvH.
7) (S)-2-Aceto-2-hydroxybutanoate <=> (R)-3-Hydroxy-3-methyl-2-oxopentanoate (R05069, EC 1.1.1.86). Catalysed by ketol-acid reductoisomerase: ilvC.
8) (R)-3-Hydroxy-3-methyl-2-oxopentanoate <=> (R)-2,3-Dihydroxy-3-methylpentanoate. (R)-2,3-Dihydroxy-3-methylpentanoate + NADP+ <=> (R)-3-Hydroxy-3-methyl-2-oxopentanoate + NADPH + H+ (R05068, EC 1.1.1.86). Catalysed by ketol-acid reductoisomerase: ilvC.
9) (R)-2,3-Dihydroxy-3-methylpentanoate <=> (S)-3-Methyl-2-oxopentanoic acid. (R)-2,3-Dihydroxy-3-methylpentanoate <=> (S)-3-Methyl-2-oxopentanoic acid + H2O (R05070, EC 4.2.1.9). Catalysed by dihydroxy-acid dehydratase: ilvD.
10) (S)-3-Methyl-2-oxopentanoic acid <=> L-Isoleucine. L-Isoleucine + 2-Oxoglutarate <=> (S)-3-Methyl-2-oxopentanoic acid + L-Glutamate (R02199, EC 2.6.1.42). Catalysed by branched-chain amino acid aminotransferase: ilvE.

Histidine biosynthesis, PRPP => histidine (module M00026, complete in this genome)
1) 5-Phospho-alpha-D-ribose 1-diphosphate <=> 1-(5-Phospho-D-ribosyl)-ATP. 1-(5-Phospho-D-ribosyl)-ATP + Diphosphate <=> ATP + 5-Phospho-alpha-D-ribose 1-diphosphate (R01071, EC 2.4.2.17). Catalysed by ATP phosphoribosyltransferase: hisG (SMULJ23_0780); ATP phosphoribosyltransferase regulatory subunit: hisZ (SMULJ23_0779).
2) 1-(5-Phospho-D-ribosyl)-ATP <=> Phosphoribosyl-AMP. 1-(5-Phospho-D-ribosyl)-ATP + H2O <=> Phosphoribosyl-AMP + Diphosphate (R04035, EC 3.6.1.31). Catalysed by phosphoribosyl-ATP pyrophosphohydrolase: hisE (SMULJ23_0790).
3) Phosphoribosyl-AMP <=> 5-(5-Phospho-D-ribosylaminoformimino)-1-(5-phosphoribosyl)-imidazole-4-carboxamide. Phosphoribosyl-AMP + H2O <=> 5-(5-Phospho-D-ribosylaminoformimino)-1-(5-phosphoribosyl)-imidazole-4-carboxamide (R04037, EC 3.5.4.19). Catalysed by phosphoribosyl-AMP cyclohydrolase: hisI (SMULJ23_0788).
4) 5-(5-Phospho-D-ribosylaminoformimino)-1-(5-phosphoribosyl)-imidazole-4-carboxamide <=> N-(5'-Phospho-D-1'-ribulosylformimino)-5-amino-1-(5''-phospho-D-ribosyl)-4-imidazolecarboxamide (R04640, EC 5.3.1.16). Catalysed by phosphoribosylformimino-5-aminoimidazole carboxamide ribotide isomerase: hisA (SMULJ23_0786).
5) N-(5'-Phospho-D-1'-ribulosylformimino)-5-amino-1-(5''-phospho-D-ribosyl)-4-imidazolecarboxamide <=> D-erythro-1-(Imidazol-4-yl)glycerol 3-phosphate. N-(5'-Phospho-D-1'-ribulosylformimino)-5-amino-1-(5''-phospho-D-ribosyl)-4-imidazolecarboxamide + L-Glutamine <=> D-erythro-1-(Imidazol-4-yl)glycerol 3-phosphate + 1-(5'-Phosphoribosyl)-5-amino-4-imidazolecarboxamide + L-Glutamate (R04558, EC 4.3.2.10). Catalysed by imidazole glycerol-phosphate synthase subunit HisF: hisF (SMULJ23_0787); imidazole glycerol-phosphate synthase subunit HisH: hisH (SMULJ23_0785).
6) D-erythro-1-(Imidazol-4-yl)glycerol 3-phosphate <=> 3-(Imidazol-4-yl)-2-oxopropyl phosphate. D-erythro-1-(Imidazol-4-yl)glycerol 3-phosphate <=> 3-(Imidazol-4-yl)-2-oxopropyl phosphate + H2O (R03457, EC 4.2.1.19). Catalysed by imidazoleglycerol-phosphate dehydratase: hisB (SMULJ23_0783).
7) 3-(Imidazol-4-yl)-2-oxopropyl phosphate <=> L-Histidinol phosphate. L-Histidinol phosphate + 2-Oxoglutarate <=> 3-(Imidazol-4-yl)-2-oxopropyl phosphate + L-Glutamate (R03243, EC 2.6.1.9). Catalysed by histidinol-phosphate aminotransferase: hisC (SMULJ23_0778).
8) L-Histidinol phosphate <=> L-Histidinol. L-Histidinol phosphate + H2O <=> L-Histidinol + Orthophosphate (R03013, EC 3.1.3.15). Catalysed by histidinol-phosphatase (PHP family): hisK (SMULJ23_0633).
9) L-Histidinol <=> L-Histidinal. L-Histidinol + NAD+ <=> L-Histidinal + NADH + H+ (R03012, EC 1.1.1.23). Catalysed by histidinol dehydrogenase: hisD (SMULJ23_0781).
10) L-Histidinal <=> L-Histidine. L-Histidinal + H2O + NAD+ <=> L-Histidine + NADH + H+ (R01163, EC 1.1.1.23). Catalysed by histidinol dehydrogenase: hisD.

Tryptophan biosynthesis, chorismate => tryptophan (module M00023, complete in this genome)
1) Chorismate <=> Anthranilate. Chorismate + Ammonia <=> Anthranilate + Pyruvate + H2O (R00985, EC 4.1.3.27). Catalysed by anthranilate synthase component I: trpE (SMULJ23_1456); anthranilate synthase component II: trpG (SMULJ23_1455). Alternatively: Chorismate + L-Glutamine <=> Anthranilate + Pyruvate + L-Glutamate (R00986, EC 4.1.3.27). Catalysed by anthranilate synthase component I: trpE; anthranilate synthase component II: trpG.
2) Anthranilate <=> N-(5-Phospho-D-ribosyl)anthranilate. N-(5-Phospho-D-ribosyl)anthranilate + Diphosphate <=> Anthranilate + 5-Phospho-alpha-D-ribose 1-diphosphate (R01073, EC 2.4.2.18). Catalysed by anthranilate phosphoribosyltransferase: trpD (SMULJ23_1454).
3) N-(5-Phospho-D-ribosyl)anthranilate <=> 1-(2-Carboxyphenylamino)-1-deoxy-D-ribulose 5-phosphate (R03509, EC 5.3.1.24). Catalysed by phosphoribosylanthranilate isomerase: trpF (SMULJ23_1452).
4) 1-(2-Carboxyphenylamino)-1-deoxy-D-ribulose 5-phosphate <=> Indoleglycerol phosphate. 1-(2-Carboxyphenylamino)-1-deoxy-D-ribulose 5-phosphate <=> Indoleglycerol phosphate + CO2 + H2O (R03508, EC 4.1.1.48). Catalysed by indole-3-glycerol phosphate synthase: trpC (SMULJ23_1453).
5) Indoleglycerol phosphate <=> L-Tryptophan. L-Serine + Indoleglycerol phosphate <=> L-Tryptophan + D-Glyceraldehyde 3-phosphate + H2O (R02722, EC 4.2.1.20). Catalysed by tryptophan synthase alpha chain: trpA (SMULJ23_1450); tryptophan synthase beta chain: trpB (SMULJ23_1451).

Threonine biosynthesis, aspartate => homoserine => threonine (module M00018, complete in this genome)
1) L-Aspartate <=> 4-Phospho-L-aspartate. ATP + L-Aspartate <=> ADP + 4-Phospho-L-aspartate (R00480, EC 2.7.2.4). Catalysed by aspartate kinase: akh (SMULJ23_0390).
2) 4-Phospho-L-aspartate <=> L-Aspartate 4-semialdehyde. L-Aspartate 4-semialdehyde + Orthophosphate + NADP+ <=> 4-Phospho-L-aspartate + NADPH + H+ (R02291, EC 1.2.1.11). Catalysed by aspartate-semialdehyde dehydrogenase: asd (SMULJ23_1042).
3) L-Aspartate 4-semialdehyde <=> L-Homoserine. L-Homoserine + NAD+ <=> L-Aspartate 4-semialdehyde + NADH + H+ (R01773, EC 1.1.1.3). Catalysed by homoserine dehydrogenase: hom (SMULJ23_1064). Alternatively: L-Homoserine + NADP+ <=> L-Aspartate 4-semialdehyde + NADPH + H+ (R01775, EC 1.1.1.3). Catalysed by homoserine dehydrogenase: hom.
4) L-Homoserine <=> O-Phospho-L-homoserine. ATP + L-Homoserine <=> ADP + O-Phospho-L-homoserine (R01771, EC 2.7.1.39). Catalysed by homoserine kinase: thrB (SMULJ23_1063).
5) O-Phospho-L-homoserine <=> L-Threonine. O-Phospho-L-homoserine + H2O <=> L-Threonine + Orthophosphate (R01466, EC 4.2.3.1). Catalysed by threonine synthase: thrC (SMULJ23_0056).

Leucine biosynthesis, 2-oxoisovalerate => 2-oxoisocaproate (module M00432, complete in this genome)
1) 3-Methyl-2-oxobutanoic acid + Acetyl-CoA <=> alpha-Isopropylmalate. alpha-Isopropylmalate + CoA <=> Acetyl-CoA + 3-Methyl-2-oxobutanoic acid + H2O (R01213, EC 2.3.3.13). Catalysed by 2-isopropylmalate synthase: leuA (SMULJ23_0719).
2) alpha-Isopropylmalate <=> (2R,3S)-3-Isopropylmalate. alpha-Isopropylmalate <=> 2-Isopropylmaleate + H2O (R03968, EC 4.2.1.33). Catalysed by 3-isopropylmalate/(R)-2-methylmalate dehydratase large subunit: leuC (SMULJ23_0721); 3-isopropylmalate/(R)-2-methylmalate dehydratase small subunit: leuD (SMULJ23_0722). Then: (2R,3S)-3-Isopropylmalate <=> 2-Isopropylmaleate + H2O (R04001, EC 4.2.1.33). Catalysed by 3-isopropylmalate/(R)-2-methylmalate dehydratase large subunit: leuC; 3-isopropylmalate/(R)-2-methylmalate dehydratase small subunit: leuD.
3) (2R,3S)-3-Isopropylmalate => 4-Methyl-2-oxopentanoate. (2R,3S)-3-Isopropylmalate + NAD+ <=> (2S)-2-Isopropyl-3-oxosuccinate + NADH + H+ (R04426, EC 1.1.1.85). Catalysed by 3-isopropylmalate dehydrogenase: leuB (SMULJ23_0720). Then: 4-Methyl-2-oxopentanoate + CO2 <=> (2S)-2-Isopropyl-3-oxosuccinate (R01652). Non-enzymatic.

dTDP-L-Rha biosynthesis, Glc-1P => dTDP-L-Rha (module M00793, complete in this genome)
1) D-Glucose 1-phosphate <=> dTDP-glucose. dTTP + D-Glucose 1-phosphate <=> Diphosphate + dTDP-glucose (R02328, EC 2.7.7.24). Catalysed by glucose-1-phosphate thymidylyltransferase: rmlA (SMULJ23_0653).
2) dTDP-glucose <=> dTDP-4-oxo-6-deoxy-D-glucose. dTDP-glucose <=> dTDP-4-oxo-6-deoxy-D-glucose + H2O (R06513, EC 4.2.1.46). Catalysed by dTDP-glucose 4,6-dehydratase: rmlB (SMULJ23_0656).
3) dTDP-4-oxo-6-deoxy-D-glucose <=> dTDP-4-dehydro-beta-L-rhamnose (R06514, EC 5.1.3.13). Catalysed by dTDP-4-dehydrorhamnose 3,5-epimerase: rmlC (SMULJ23_0654).
4) dTDP-4-dehydro-beta-L-rhamnose <=> dTDP-L-rhamnose. dTDP-L-rhamnose + NADP+ <=> dTDP-4-dehydro-beta-L-rhamnose + NADPH + H+ (R02777, EC 1.1.1.133). Catalysed by dTDP-4-dehydrorhamnose reductase: rfbD (SMULJ23_1189).

C10-C20 isoprenoid biosynthesis, bacteria (module M00364, complete in this genome)
1) Dimethylallyl diphosphate + Isopentenyl diphosphate <=> Geranyl diphosphate. Dimethylallyl diphosphate + Isopentenyl diphosphate <=> Diphosphate + Geranyl diphosphate (R01658, EC 2.5.1.1). Catalysed by geranylgeranyl diphosphate synthase, type II: ispA (SMULJ23_1404).
2) Geranyl diphosphate + Isopentenyl diphosphate <=> trans,trans-Farnesyl diphosphate. Geranyl diphosphate + Isopentenyl diphosphate <=> Diphosphate + trans,trans-Farnesyl diphosphate (R02003, EC 2.5.1.10). Catalysed by geranylgeranyl diphosphate synthase, type II: ispA.
3) trans,trans-Farnesyl diphosphate + Isopentenyl diphosphate <=> Geranylgeranyl diphosphate. trans,trans-Farnesyl diphosphate + Isopentenyl diphosphate <=> Diphosphate + Geranylgeranyl diphosphate (R02061, EC 2.5.1.29). Catalysed by geranylgeranyl diphosphate synthase, type II: ispA.

Cysteine biosynthesis, serine => cysteine (module M00021, complete in this genome)
1) L-Serine <=> O-Acetyl-L-serine. L-Serine + Acetyl-CoA <=> O-Acetyl-L-serine + CoA (R00586, EC 2.3.1.30). Catalysed by serine O-acetyltransferase: cysE (SMULJ23_0127).
2) O-Acetyl-L-serine + Hydrogen sulfide <=> L-Cysteine. O-Acetyl-L-serine + Hydrogen sulfide <=> L-Cysteine + Acetate (R00897, EC 2.5.1.47). Catalysed by cysteine synthase: cysK (SMULJ23_1495).

Lysine biosynthesis, DAP aminotransferase pathway, aspartate => lysine (module M00527, partly present)
1) L-Aspartate <=> 4-Phospho-L-aspartate. Reaction R00480 (akh), as in step 1 of module M00018.
2) 4-Phospho-L-aspartate <=> L-Aspartate 4-semialdehyde. Reaction R02291 (asd), as in step 2 of module M00018.
3) L-Aspartate 4-semialdehyde <=> (2S,4S)-4-Hydroxy-2,3,4,5-tetrahydrodipicolinate. L-Aspartate 4-semialdehyde + Pyruvate <=> (2S,4S)-4-Hydroxy-2,3,4,5-tetrahydrodipicolinate + H2O (R10147, EC 4.3.3.7). Catalysed by 4-hydroxy-tetrahydrodipicolinate synthase: dapA (SMULJ23_1041).
4) (2S,4S)-4-Hydroxy-2,3,4,5-tetrahydrodipicolinate <=> 2,3,4,5-Tetrahydrodipicolinate. 2,3,4,5-Tetrahydrodipicolinate + NAD+ + H2O <=> (2S,4S)-4-Hydroxy-2,3,4,5-tetrahydrodipicolinate + NADH + H+ (R04198, EC 1.17.1.8). Catalysed by 4-hydroxy-tetrahydrodipicolinate reductase: dapB (SMULJ23_1118). Alternatively: 2,3,4,5-Tetrahydrodipicolinate + NADP+ + H2O <=> (2S,4S)-4-Hydroxy-2,3,4,5-tetrahydrodipicolinate + NADPH + H+ (R04199, EC 1.17.1.8). Catalysed by 4-hydroxy-tetrahydrodipicolinate reductase: dapB.
5) 2,3,4,5-Tetrahydrodipicolinate <=> LL-2,6-Diaminoheptanedioate. Reaction R07613. No gene is listed for this step.
6) LL-2,6-Diaminoheptanedioate <=> meso-2,6-Diaminoheptanedioate. Reaction R02735. No gene is listed for this step.
7) meso-2,6-Diaminoheptanedioate <=> L-Lysine. meso-2,6-Diaminoheptanedioate <=> L-Lysine + CO2 (R00451, EC 4.1.1.20). Catalysed by diaminopimelate decarboxylase: lysA (SMULJ23_0416).

Shikimate pathway, phosphoenolpyruvate + erythrose-4P => chorismate (module M00022, partly present)
1) Phosphoenolpyruvate + D-Erythrose 4-phosphate <=> 2-Dehydro-3-deoxy-D-arabino-heptonate 7-phosphate. Phosphoenolpyruvate + D-Erythrose 4-phosphate + H2O <=> 2-Dehydro-3-deoxy-D-arabino-heptonate 7-phosphate + Orthophosphate (R01826, EC 2.5.1.54). Catalysed by 3-deoxy-7-phosphoheptulonate synthase: aroG (SMULJ23_0321), aroG (SMULJ23_0322).
2) 2-Dehydro-3-deoxy-D-arabino-heptonate 7-phosphate <=> 3-Dehydroquinate. 2-Dehydro-3-deoxy-D-arabino-heptonate 7-phosphate <=> 3-Dehydroquinate + Orthophosphate (R03083, EC 4.2.3.4). Catalysed by 3-dehydroquinate synthase: aroB (SMULJ23_1230).
3) 3-Dehydroquinate <=> 3-Dehydroshikimate. 3-Dehydroquinate <=> 3-Dehydroshikimate + H2O (R03084, EC 4.2.1.10). Catalysed by 3-dehydroquinate dehydratase I: aroD (SMULJ23_1232).
4) 3-Dehydroshikimate <=> Shikimate. Reaction R02413. No gene is listed for this step.
5) Shikimate <=> Shikimate 3-phosphate. ATP + Shikimate <=> ADP + Shikimate 3-phosphate (R02412, EC 2.7.1.71). Catalysed by shikimate kinase: aroK (SMULJ23_1225).
6) Shikimate 3-phosphate <=> 5-O-(1-Carboxyvinyl)-3-phosphoshikimate. Phosphoenolpyruvate + Shikimate 3-phosphate <=> Orthophosphate + 5-O-(1-Carboxyvinyl)-3-phosphoshikimate (R03460, EC 2.5.1.19). Catalysed by 3-phosphoshikimate 1-carboxyvinyltransferase: aroA (SMULJ23_1226).
7) 5-O-(1-Carboxyvinyl)-3-phosphoshikimate <=> Chorismate. 5-O-(1-Carboxyvinyl)-3-phosphoshikimate <=> Chorismate + Orthophosphate (R01714, EC 4.2.3.5). Catalysed by chorismate synthase: aroC (SMULJ23_1229).

C5 isoprenoid biosynthesis, mevalonate pathway (module M00095, partly present)
1) Acetyl-CoA <=> Acetoacetyl-CoA. Reaction R00238. No gene is listed for this step.
2) Acetoacetyl-CoA + Acetyl-CoA <=> (S)-3-Hydroxy-3-methylglutaryl-CoA. (S)-3-Hydroxy-3-methylglutaryl-CoA + CoA <=> Acetyl-CoA + H2O + Acetoacetyl-CoA (R01978, EC 2.3.3.10). Catalysed by hydroxymethylglutaryl-CoA synthase: mvaS (SMULJ23_1082).
3) (S)-3-Hydroxy-3-methylglutaryl-CoA <=> (R)-Mevalonate. Reaction R02082. No gene is listed for this step.
4) (R)-Mevalonate <=> (R)-5-Phosphomevalonate. ATP + (R)-Mevalonate <=> ADP + (R)-5-Phosphomevalonate (R02245, EC 2.7.1.36). Catalysed by mevalonate kinase: mvaK1 (SMULJ23_0174).
5) (R)-5-Phosphomevalonate <=> (R)-5-Diphosphomevalonate. ATP + (R)-5-Phosphomevalonate <=> ADP + (R)-5-Diphosphomevalonate (R03245, EC 2.7.4.2). Catalysed by phosphomevalonate kinase: mvaK2 (SMULJ23_1087).
6) (R)-5-Diphosphomevalonate <=> Isopentenyl diphosphate. ATP + (R)-5-Diphosphomevalonate <=> ADP + Orthophosphate + Isopentenyl diphosphate + CO2 (R01121, EC 4.1.1.33). Catalysed by diphosphomevalonate decarboxylase: mvaD (SMULJ23_1088).
7) Isopentenyl diphosphate <=> Dimethylallyl diphosphate (R01123, EC 5.3.3.2). Catalysed by isopentenyl-diphosphate Delta-isomerase: fni (SMULJ23_1086).

Ornithine-ammonia cycle (module M00978, partly present)
1) Ammonia <=> L-Glutamine. ATP + L-Glutamate + Ammonia <=> ADP + Orthophosphate + L-Glutamine (R00253, EC 6.3.1.2). Catalysed by glutamine synthetase: glnA (SMULJ23_1612).
2) L-Glutamine <=> Carbamoyl phosphate. 2 ATP + L-Glutamine + HCO3- + H2O <=> 2 ADP + Orthophosphate + L-Glutamate + Carbamoyl phosphate (R00575, EC 6.3.5.5). Catalysed by carbamoyl-phosphate synthase large subunit: carB (SMULJ23_1152); carbamoyl-phosphate synthase small subunit: pyrA (SMULJ23_1153).
3) Carbamoyl phosphate <=> L-Citrulline. Carbamoyl phosphate + L-Ornithine <=> Orthophosphate + L-Citrulline (R01398, EC 2.1.3.3). Catalysed by ornithine carbamoyltransferase: argF (SMULJ23_1427), arcB (SMULJ23_1839).
4) L-Citrulline <=> N-(L-Arginino)succinate. ATP + L-Citrulline + L-Aspartate <=> AMP + Diphosphate + N-(L-Arginino)succinate (R01954, EC 6.3.4.5). Catalysed by argininosuccinate synthase: araG (SMULJ23_1637).
5) N-(L-Arginino)succinate <=> L-Arginine. N-(L-Arginino)succinate <=> Fumarate + L-Arginine (R01086, EC 4.3.2.1). Catalysed by argininosuccinate lyase: araH (SMULJ23_1636).
6) L-Arginine <=> CO2 + Ammonia. Reaction R13308. No gene is listed for this step.

Phenylalanine biosynthesis, chorismate => phenylpyruvate => phenylalanine (module M00024, partly present)
1) Chorismate <=> Prephenate (R01715, EC 5.4.99.5). Catalysed by chorismate mutase: aroH (SMULJ23_0764).
2) Prephenate <=> Phenylpyruvate. Prephenate <=> Phenylpyruvate + H2O + CO2 (R01373, EC 4.2.1.51). Catalysed by prephenate dehydratase: pheA (SMULJ23_1224).
3) Phenylpyruvate <=> L-Phenylalanine. L-Phenylalanine + 2-Oxoglutarate <=> Phenylpyruvate + L-Glutamate (R00694, EC 2.6.1.9). Catalysed by histidinol-phosphate aminotransferase: hisC.

Trehalose biosynthesis, D-glucose-1P => trehalose (module M00565, partly present)
1) D-Glucose 1-phosphate <=> ADP-glucose. ATP + D-Glucose 1-phosphate <=> Diphosphate + ADP-glucose (R00948, EC 2.7.7.27). Catalysed by glucose-1-phosphate adenylyltransferase: glgC (SMULJ23_0582), glgD (SMULJ23_0583).
2) ADP-glucose <=> Amylose. ADP-glucose + Amylose <=> ADP + Amylose (R02421, EC 2.4.1.21). Catalysed by starch synthase: glgA (SMULJ23_0584).
3) Amylose <=> Starch (R02110, EC 2.4.1.18). Catalysed by 1,4-alpha-glucan branching enzyme: glgB (SMULJ23_0581).
4) Starch <=> Maltodextrin. Reaction R11261. No gene is listed for this step.
5) Maltodextrin <=> 1-alpha-D-[(1->4)-alpha-D-Glucosyl](n-1)-alpha-D-glucopyranoside. Reaction R01824. No gene is listed for this step.
6) 1-alpha-D-[(1->4)-alpha-D-Glucosyl](n-1)-alpha-D-glucopyranoside <=> alpha,alpha-Trehalose. Reaction R11256. No gene is listed for this step.

Further reactions
  (S)-3-Hydroxy-3-methylglutaryl-CoA <=> (R)-Mevalonate. (R)-Mevalonate + CoA + 2 NAD+ <=> (S)-3-Hydroxy-3-methylglutaryl-CoA + 2 NADH + 2 H+ (R02081, EC 1.1.1.88). Catalysed by hydroxymethylglutaryl-CoA reductase: mvaA (SMULJ23_1083).
  Protoporphyrin <=> Heme. Protoporphyrin + Fe2+ <=> Heme + 2 H+ (R00310, EC 4.98.1.1). Catalysed by protoporphyrin/coproporphyrin ferrochelatase: hemG (SMULJ23_1806).
  2-Phosphoglycolate <=> Glycolate. 2-Phosphoglycolate + H2O <=> Glycolate + Orthophosphate (R01334, EC 3.1.3.18). Catalysed by phosphoglycolate phosphatase: SMULJ23_0800.
  Glycine <=> L-Serine. 5,10-Methylenetetrahydrofolate + Glycine + H2O <=> Tetrahydrofolate + L-Serine (R00945, EC 2.1.2.1). Catalysed by glycine hydroxymethyltransferase: glyA (SMULJ23_0953).
  Glycine <=> Ammonia. Glycine + Tetrahydrofolate + NAD+ <=> 5,10-Methylenetetrahydrofolate + Ammonia + CO2 + NADH + H+ (R01221, EC 1.4.1.27). Catalysed by dihydrolipoyl dehydrogenase: adhD (SMULJ23_0108), pdhD (SMULJ23_0685).
  5-Amino-6-(5'-phospho-D-ribitylamino)uracil <=> 5-Amino-6-(1-D-ribitylamino)uracil. 5-Amino-6-(5'-phospho-D-ribitylamino)uracil + H2O <=> 5-Amino-6-(1-D-ribitylamino)uracil + Orthophosphate (R07280, EC 3.1.3.104). Catalysed by 5-amino-6-(5-phospho-D-ribitylamino)uracil phosphatase: SMULJ23_1573.
  Riboflavin <=> FMN. ATP + Riboflavin <=> ADP + FMN (R00549, EC 2.7.1.26). Catalysed by riboflavin kinase / FMN adenylyltransferase: ribC (SMULJ23_0897).
  FMN <=> FAD. ATP + FMN <=> Diphosphate + FAD (R00161, EC 2.7.7.2). Catalysed by riboflavin kinase / FMN adenylyltransferase: ribC.
  D-Fructose 6-phosphate <=> D-Mannose 6-phosphate. D-Mannose 6-phosphate <=> D-Fructose 6-phosphate (R00772, EC 5.3.1.8). Catalysed by mannose-6-phosphate isomerase: manA (SMULJ23_0319).
  4-(Cytidine 5'-diphospho)-2-C-methyl-D-erythritol <=> 2-Phospho-4-(cytidine 5'-diphospho)-2-C-methyl-D-erythritol. 4-(Cytidine 5'-diphospho)-2-C-methyl-D-erythritol + ATP <=> 2-Phospho-4-(cytidine 5'-diphospho)-2-C-methyl-D-erythritol + ADP (R05634, EC 2.7.1.148). Catalysed by 4-diphosphocytidyl-2-C-methyl-D-erythritol kinase: ipk (SMULJ23_0184).
  Anthraniloyl-CoA <=> 2-Methylquinolin-4-ol. Anthraniloyl-CoA + 2 Malonyl-CoA <=> 2-Methylquinolin-4-ol + 3 CO2 + 3 CoA (R12049, EC 2.3.1.-). Catalysed by acyl carrier protein: acpP (SMULJ23_0023), acp (SMULJ23_0395).
  Indoleglycerol phosphate <=> Indole. Indoleglycerol phosphate <=> Indole + D-Glyceraldehyde 3-phosphate (R02340, EC 4.2.1.20). Catalysed by tryptophan synthase alpha chain: trpA; tryptophan synthase beta chain: trpB.
  L-Methionine <=> S-Adenosyl-L-methionine. Orthophosphate + Diphosphate + S-Adenosyl-L-methionine <=> ATP + L-Methionine + H2O (R00177, EC 2.5.1.6). Catalysed by S-adenosylmethionine synthetase: metK (SMULJ23_0552).
  Acetyl-CoA + Oxaloacetate <=> Citrate. Citrate + CoA <=> Acetyl-CoA + H2O + Oxaloacetate (R00351, EC 2.3.3.1, 2.3.3.5). Catalysed by citrate synthase: citZ (SMULJ23_1321).
  Citrate <=> cis-Aconitate. Citrate <=> cis-Aconitate + H2O (R01325, EC 4.2.1.3). Catalysed by aconitate hydratase: citB (SMULJ23_1322).
  cis-Aconitate <=> Isocitrate. Isocitrate <=> cis-Aconitate + H2O (R01900, EC 4.2.1.3). Catalysed by aconitate hydratase: citB.
  L-Arogenate <=> L-Phenylalanine. L-Arogenate <=> L-Phenylalanine + H2O + CO2 (R00691, EC 4.2.1.51). Catalysed by prephenate dehydratase: pheA.
  L-Glutamate + L-Cysteine => gamma-L-Glutamyl-L-cysteine. ATP + L-Glutamate + L-Cysteine <=> ADP + Orthophosphate + gamma-L-Glutamyl-L-cysteine (R00894, EC 6.3.2.2). Catalysed by glutamate---cysteine ligase: gshA (SMULJ23_1703).
  trans,trans-Farnesyl diphosphate <=> di-trans,poly-cis-Undecaprenyl diphosphate. trans,trans-Farnesyl diphosphate + 8 Isopentenyl diphosphate <=> di-trans,poly-cis-Undecaprenyl diphosphate + 8 Diphosphate (R06447, EC 2.5.1.31). Catalysed by undecaprenyl diphosphate synthase: uppS (SMULJ23_0357).
  Acyl-carrier protein + Malonyl-CoA <=> Malonyl-[acyl-carrier protein]. Malonyl-CoA + Acyl-carrier protein <=> CoA + Malonyl-[acyl-carrier protein] (R01626, EC 2.3.1.39). Catalysed by [acyl-carrier-protein] S-malonyltransferase: pksA (SMULJ23_0157), fabD (SMULJ23_0397).
  Acetyl-CoA <=> Malonyl-CoA. ATP + Acetyl-CoA + HCO3- <=> ADP + Orthophosphate + Malonyl-CoA (R00742, EC 6.4.1.2). Catalysed by acetyl-CoA carboxylase, biotin carboxylase subunit: accC (SMULJ23_0402); acetyl-CoA carboxylase carboxyl transferase subunit alpha: accA (SMULJ23_0404); acetyl-CoA carboxylase carboxyl transferase subunit beta: accD (SMULJ23_0403); acetyl-CoA carboxylase biotin carboxyl carrier protein: bccP (SMULJ23_0400).
  Malonyl-CoA <=> Dodecanoyl-[acyl-carrier protein]. Malonyl-CoA + Acetyl-CoA <=> Dodecanoyl-[acyl-carrier protein] (R11671). Catalysed by 3-oxoacyl-[acyl-carrier protein] reductase: fabG (SMULJ23_0398); [acyl-carrier-protein] S-malonyltransferase: pksA, fabD.
  Oxaloacetate <=> Phosphoenolpyruvate. ATP + Oxaloacetate <=> ADP + Phosphoenolpyruvate + CO2 (R00341, EC 4.1.1.49). Catalysed by phosphoenolpyruvate carboxykinase (ATP): pckA (SMULJ23_0715).
  Pyruvate <=> Phosphoenolpyruvate. ATP + Pyruvate <=> ADP + Phosphoenolpyruvate (R00200, EC 2.7.1.40). Catalysed by pyruvate kinase: pykF (SMULJ23_0855).
